A KEGG organism pathway
Organism: Cellulomonas sp. JZ18 (Prokaryotes > Bacteria > Actinomycetota > Cellulomonas)
The steps and any description are KEGG's general ones. This genome's genes are matched to them by orthology.
Only part of this genome's gene assignments is listed here.

Reactions
- Succinate <=> Fumarate. Quinone + Succinate <=> Hydroquinone + Fumarate (R02164, EC 1.3.5.1). Catalysed by succinate dehydrogenase iron-sulfur subunit: sdhB (GC089_13640); succinate dehydrogenase cytochrome b subunit: sdhC (GC089_13625); succinate dehydrogenase membrane anchor subunit: sdhD (GC089_13630).
- Phosphoenolpyruvate => Oxaloacetate. Orthophosphate + Oxaloacetate <=> H2O + Phosphoenolpyruvate + CO2 (R00345, EC 4.1.1.31). Catalysed by phosphoenolpyruvate carboxylase: GC089_06715.
- Succinate => Succinyl-CoA. ATP + Succinate + CoA <=> ADP + Orthophosphate + Succinyl-CoA (R00405, EC 6.2.1.5). Catalysed by succinyl-CoA synthetase alpha subunit: sucD (GC089_05115); succinyl-CoA synthetase beta subunit: sucC (GC089_05110).
- Isocitrate => cis-Aconitate. Isocitrate <=> cis-Aconitate + H2O (R01900, EC 4.2.1.3). Catalysed by aconitate hydratase A / 2-methylisocitrate dehydratase: acnA (GC089_10040).
- cis-Aconitate => Citrate. Citrate <=> cis-Aconitate + H2O (R01325, EC 4.2.1.3). Catalysed by aconitate hydratase A / 2-methylisocitrate dehydratase: acnA.
- Acetate => Acetyl-CoA. ATP + Acetate + CoA <=> AMP + Diphosphate + Acetyl-CoA (R00235, EC 6.2.1.1). Catalysed by acetyl-CoA synthetase: acs (GC089_11605).

Name of this pathway: Carbon fixation pathways in prokaryotes - Cellulomonas sp. JZ18
KEGG pathway cej00720
Class: Metabolism > Energy metabolism
